One subsystem of AGORA2 Bacillus cereus BAG3O 1, a genome-scale metabolic model of Bacillus cereus BAG3O 1, version 2.01: 4 reactions and 9 genes.

- NAD+ + All-trans-Retinol ⇌ H+ + NADH + All-trans-Retinal in the cytosol. Retinol Dehydrogenase (All-Trans) (EC 1.1.1.1, 1.1.1.105), encoded by KQ1_RS21860 or WP_016087690.1 or WP_016133676.1 or WP_033659680.1 or KQ1_RS11035 or KQ1_RS12805.
- All-trans-Retinol ⇌ 11-cis-retinol in the cytosol. Retinol Isomerase (11-Cis) (EC 5.2.1.7), encoded by WP_001231042.1.
- Palmitoyl-CoA (n-C16:0CoA) + 11-cis-retinol ⇌ 11-Cis-Retinyl-Palmitate + CoA in the cytosol. Long-Chain-Alcohol O-Fatty-Acyltransferase (EC 2.3.1.75, 2.3.1.76, 2.3.1.135), encoded by KQ1_RS28940 or WP_016085418.1.
- Acyl coenzyme A + All-trans-Retinol ⇌ Retinyl Ester + CoA + H+ in the cytosol. Acyl-CoA:retinol O-acyltransferase, encoded by KQ1_RS28940 or WP_016085418.1.

Subsystem: Vitamin A metabolism